Pathway: Vancomycin resistance - Xanthomonas citri pv. citri MN12
KEGG pathway xcm01502
Organism: Xanthomonas citri pv. citri MN12 (Prokaryotes > Bacteria > other Gammaproteobacteria > Xanthomonas)
Genes are placed on KEGG's reference pathway by orthology. The organism may not use every step.
Class: Human Diseases > Drug resistance: antimicrobial

Vancomycin (VCM) is a glycopeptide antibiotic agent that inhibits the synthesis of peptidolgycan in the production of bacterial cell walls. It is active in most Gram-positive bacteria and acts by binding to the D-Ala-D-Ala C-terminus of pentapeptide, thus blocking the addition of subunits to the peptidoglycan backbone. The resistance to VCM was first described among enterococci in the late 1980s in Europe. Subsequently, vancomycin-resistant enteococci (VRE) have been observed in many countries. The genes encoding resistance are carried on plasmids that can tranfer themselves from cell to cell and on tranponsons that can jump from plamids to the chromosome. Up to now, at least six resistance operon types are characterized, namely VanA, VanB, VanC, VanD, VanE and VanG. The VanA and VanB operons are detected on plasmids or in the chromosome, whereas the rest are found in the chromosome. In addition, Streptomyces, which is non-pathogenic, non-glycopeptide-producing actinomycete, also shows high-level resistance to VCM. In Streptomyces, novel genes (vanK and vanJ) are characterized with no counterparts found in the resistance clusters of pathogenic bacteria. The expression of vancomycin resistance pathway is induced by the VanS-VanR two component system, and D-Ala-D-Lac or D-Ala-D-Ser dipsipeptides are formed in place of D-Ala-D-Ala dipeptide. Thus, VCM cannot bind to pentadepsipeptide[D-Lac] or pentadepsipeptide[D-Ser]. The D-Ala-D-Lac variation shows high levels of resistance to VCM, especially in VanA type, wheras the D-Ala-D-Ser variation shows low levels of resistance. The modified pepidoglycan can interact with cross-linking enzymes (PBPs), thus cell wall is successfully formed.

Genes:
* J164_04011: D-Ala-D-Ala dipeptidase vanX, Metallo peptidase, MEROPS family M15D [K08641; EC 3.4.13.22]
* J164_00902: D-alanine--D-alanine ligase [K01921; EC 6.3.2.4]
* J164_03845: alanine racemase [K01775; EC 5.1.1.1]
* J164_00897: UDP-N-acetylmuramoyl-tripeptide--D-alanyl-D-alanine ligase [K01929; EC 6.3.2.10]
* J164_00898: Phospho-N-acetylmuramoyl-pentapeptide-transferase [K01000; EC 2.7.8.13]
* J164_00900: UDP-N-acetylglucosamine-N-acetylmuramylpentapeptide N-acetylglucosamine transferase [K02563; EC 2.4.1.227]
* J164_01370: D-Ala-D-Ala carboxypeptidase, Metallo peptidase, MEROPS family M15B [K07260; EC 3.4.17.14]
